One subsystem of AGORA2 Salmonella enterica subsp enterica serovar Newport str CVM 22425, a genome-scale metabolic model of Salmonella enterica subsp enterica serovar Newport str CVM 22425, version 2.01: 46 reactions and 68 genes.

1. 1-Pyrroline-4-hydroxy-2-carboxylate aminohydrolase (decyclizing), EC 3.5.4.22
   1-Pyrroline-4-hydroxy-2-carboxylate + H2O + H+ <-> 2,5-Dioxopentanoate + Ammonium  (cytosol)
   Genes: SEEN425_RS01070
   MetaNetX MNXR93752

2. 5-deoxyadenosine nuclosidase
   5-Deoxyadenosine + H2O -> 5-deoxyribose + Adenine  (cytosol)

3. acetylornithine transaminase, EC 2.6.1.11
   N(2)-acetyl-L-ornithine + 2-Oxoglutarate <-> 2-acetamido-5-oxopentanoate + L-glutamate  (cytosol)
   Genes: 796730.3.2614_7.peg
   MetaNetX MNXR30610

4. glutamate 5-kinase, EC 2.7.2.11
   ATP + L-glutamate -> ADP + L-Glutamate 5-phosphate  (cytosol)
   Genes: 796730.3.2361.peg
   MetaNetX MNXR32778

5. Glutamate-5-semialdehyde dehydrogenase, reversible, EC 1.2.1.41
   L-Glutamate 5-phosphate + H+ + NADPH <-> L-Glutamate 5-semialdehyde + NADP+ + phosphate  (cytosol)
   Genes: 796730.3.2360.peg
   MetaNetX MNXR2454

6. ornithine transacetylase, EC 2.3.1.35
   N(2)-acetyl-L-ornithine + L-glutamate <-> N-acetyl-L-glutamate(2-) + Ornithine  (cytosol)
   Genes: 796730.3.2613.peg
   MetaNetX MNXR32051

7. acetylglutamate kinase, EC 2.7.2.8
   N-acetyl-L-glutamate(2-) + ATP -> N-acetyl-L-gamma-glutamyl phosphate(3-) + ADP  (cytosol)
   Genes: (SEEN425_RS21205 or WP_001575262.1) or (SEEN425_RS21205 or WP_001575262.1)
   MetaNetX MNXR382

8. L-Arginine:glycine amidinotransferase
   4-Aminobutanoate + L-arginine <-> 4-Guanidinobutanoate + Ornithine  (cytosol)
   Genes: SEEN425_RS23725 or SEEN425_RS21140 or SEEN425_RS12575 or WP_001072436.1 or WP_000130175.1

9. 4-Guanidinobutanoate amidinohydrolase
   4-Guanidinobutanoate + H2O <-> 4-Aminobutanoate + Urea  (cytosol)
   Genes: SEEN425_RS16995 or WP_001180680.1

10. Adenosylmethionine Decarboxylase, EC 4.1.1.50
   S-Adenosyl-L-methionine + H+ -> S-Adenosylmethioninamine + CO2  (cytosol)
   Genes: SEEN425_RS24590
   Rhea 15984; KEGG R00178; MetaNetX MNXR95455

11. allophanate hydrolase, EC 3.5.1.54
   Allophanate + H2O + 3 H+ -> 2 CO2 + 2 Ammonium  (cytosol)
   Genes: SEEN425_RS02610 and SEEN425_RS02605
   MetaNetX MNXR81667

12. amidase, EC 3.5.1.4
   4-Guanidinobutanamide + H2O -> 4-Guanidinobutanoate + Ammonium  (cytosol)
   Genes: SEEN425_RS25415
   MetaNetX MNXR81677

13. amidase, EC 3.5.1.4
   H2O + 2-Phenylacetamide -> Ammonium + phenylacetate  (cytosol)
   Genes: SEEN425_RS25415
   MetaNetX MNXR81678

14. amidase, EC 3.5.1.4
   Acetamide + H2O -> Acetate + Ammonium  (cytosol)
   Genes: SEEN425_RS25415
   MetaNetX MNXR81680

15. amidase, EC 3.5.1.4
   Acrylamide + H2O -> acrylate + Ammonium  (cytosol)
   Genes: SEEN425_RS25415
   MetaNetX MNXR81681

16. Arginine deiminase, EC 3.5.3.6
   L-arginine + H2O -> L-citrulline + Ammonium  (cytosol)
   Genes: (WP_000410848.1 or SEEN425_RS22980) or (SEEN425_RS22980 or WP_000410848.1)
   MetaNetX MNXR81722

17. arginine decarboxylase, EC 4.1.1.19
   L-arginine + H+ -> agmatinium(2+) + CO2  (cytosol)
   Genes: SEEN425_RS22135 or SEEN425_RS15715 or (WP_001669297.1 or WP_001278580.1)
   MetaNetX MNXR778

18. agmatinase, EC 3.5.3.11
   agmatinium(2+) + H2O -> Putrescine + Urea  (cytosol)
   Genes: SEEN425_RS15670 or WP_000105550.1
   MetaNetX MNXR558

19. Spermidine:putrescine 4-aminobutyltransferase
   Putrescine + Spermidine <-> trimethylenediaminium + Homospermidine  (cytosol)
   Genes: SEEN425_RS21090 or WP_000197217.1

20. Putrescine:putrescine 4-aminobutyltransferase (ammonia-forming)
   2 Putrescine <-> Homospermidine + Ammonium  (cytosol)
   Genes: WP_000197217.1 or SEEN425_RS21090

21. Putrescine Transaminase, EC 2.6.1.29
   2-Oxoglutarate + Putrescine -> 4-Aminobutanal + L-glutamate  (cytosol)
   Genes: SEEN425_RS16425 or WP_001520281.1
   MetaNetX MNXR32288

22. Arginine racemase
   L-arginine <-> D-arginine  (cytosol)
   Genes: SEEN425_RS12115 or SEEN425_RS20295

23. Arginine succinyltransferase, EC 2.3.1.109
   L-arginine + Succinyl-CoA -> CoA + H+ + N2-Succinyl-L-arginine  (cytosol)
   Genes: WP_001263889.1 or SEEN425_RS06265
   MetaNetX MNXR879

24. Succinylarginine dihydrolase, EC 2.6.1.69
   2 H2O + 2 H+ + N2-Succinyl-L-arginine -> CO2 + 2 Ammonium + N2-Succinyl-L-ornithine  (cytosol)
   Genes: (SEEN425_RS06275 or WP_000123949.1) or (WP_000410848.1 or SEEN425_RS22980)
   MetaNetX MNXR84149

25. Succinylornithine transaminase, EC 2.6.1.81
   2-Oxoglutarate + N2-Succinyl-L-ornithine -> L-glutamate + N2-Succinyl-L-glutamate 5-semialdehyde  (cytosol)
   Genes: SEEN425_RS06260
   MetaNetX MNXR32423

26. Succinylglutamic semialdehyde dehydrogenase, EC 1.2.1.71
   H2O + NAD+ + N2-Succinyl-L-glutamate 5-semialdehyde -> 2 H+ + NADH + N2-Succinyl-L-glutamate  (cytosol)
   Genes: SEEN425_RS06270
   MetaNetX MNXR4831

27. Succinylglutamate desuccinylase, EC 3.5.1.96
   H2O + N2-Succinyl-L-glutamate -> L-glutamate + Succinate  (cytosol)
   Genes: (WP_000368442.1 or SEEN425_RS06280) or (WP_000368442.1 or SEEN425_RS06280)
   MetaNetX MNXR32394

28. Carbamate kinase, EC 2.7.2.2
   ATP + CO2 + Ammonium <-> ADP + Carbamoyl phosphate + 2 H+  (cytosol)
   Genes: WP_000855337.1 or SEEN425_RS01670 or SEEN425_RS22975 or WP_000428751.1
   MetaNetX MNXR81878

29. N-acetylornithine carbamoyltransferase, EC 2.1.3.9
   N(2)-acetyl-L-ornithine + Carbamoyl phosphate -> N-Acetyl-L-citrulline + phosphate  (cytosol)
   Genes: WP_000098647.1 or SEEN425_RS15660 or SEEN425_RS12580 or WP_001103265.1 or WP_000593017.1 or WP_000087329.1
   MetaNetX MNXR8742

30. Creatinine iminohydrolase
   creatinine + H2O + H+ <-> N-Methylhydantoin + Ammonium  (cytosol)
   Genes: WP_001176284.1 or SEEN425_RS08430

31. Diamine oxidase
   1,5-Diaminopentane + H2O + O2 -> 5-Aminopentanal + Hydrogen peroxide + Ammonium  (cytosol)
   Genes: WP_001094307.1

32. L-Erythro-4-Hydroxyglutamate:2-Oxoglutarate Aminotransferase, EC 2.6.1.1
   2-Oxoglutarate + erythro-4-hydroxy-L-glutamate(1-) -> 4-hydroxy-2-oxoglutarate(2-) + L-glutamate  (cytosol)
   Genes: SEEN425_RS04255 or WP_000462653.1
   MetaNetX MNXR33771

33. 2-dehydro-3-deoxy-phosphogluconate aldolase, EC 4.1.2.14
   4-hydroxy-2-oxoglutarate(2-) <-> glyoxylate + Pyruvate  (cytosol)
   Genes: (unknown gene and (SEEN425_RS19205 or SEEN425_RS22885)) or (SEEN425_RS19205 or SEEN425_RS22885)
   MetaNetX MNXR1487

34. gamma-glutamyl-gamma aminobutyric acid dehydrogenase, EC 1.2.1.-
   gamma-glutamyl-gamma-butyraldehyde + H2O + NADP+ <-> gamma-glutamyl-gamma aminobutyric acid + 2 H+ + NADPH  (cytosol)
   Genes: SEEN425_RS18020 or WP_000799940.1 or WP_001289141.1
   MetaNetX MNXR2598

35. Gamma-glutamyl-gamma aminobutyric acid dehydrogenase, NAD, EC 1.2.1.-
   gamma-glutamyl-gamma-butyraldehyde + H2O + NAD+ <-> gamma-glutamyl-gamma aminobutyric acid + 2 H+ + NADH  (cytosol)
   Genes: WP_001289141.1 or WP_000799940.1 or SEEN425_RS18020
   MetaNetX MNXR85589

36. S-Adenosyl-L-methionine:[myelin-basic-protein]-arginine N-omega methyltransferase
   S-Adenosyl-L-methionine + [Myeline basic protein] L-arginine <-> S-Adenosyl-L-homocysteine + H+ + [Myeline basic protein] N(omega)-methyl-L-arginine  (cytosol)
   Genes: WP_000095969.1

37. N-Methylputrescine Hydrolase
   H2O + N-methylputrescinium(2+) + O2 -> 4-Methylaminobutanal + Hydrogen peroxide + Ammonium  (cytosol)
   Genes: WP_001094307.1

38. methylthioadenosine nucleosidase, EC 3.2.2.16
   5-Methylthioadenosine + H2O -> 5-Methylthio-D-ribose + Adenine  (cytosol)
   Genes: SEEN425_RS24810 and SEEN425_RS24810
   MetaNetX MNXR3638

39. L-ProlineNADP+ 5-oxidoreductase, EC 1.5.1.2
   NADP+ + L-proline <-> 1-Pyrroline-5-carboxylate + 2 H+ + NADPH  (cytosol)
   Genes: WP_000412193.1 or SEEN425_RS25815
   MetaNetX MNXR7299

40. L-ProlineNAD+ 5-Oxidoreductase, EC 1.5.1.2, 1.5.99.8
   NAD+ + L-proline -> 1-Pyrroline-5-carboxylate + 2 H+ + NADH  (cytosol)
   Genes: WP_000412193.1 or SEEN425_RS25815
   Rhea 14108; KEGG R01248; MetaNetX MNXR102303

41. Proline Dehydrogenase, EC 1.5.-.-, 1.5.99.8
   FAD + L-proline -> 1-Pyrroline-5-carboxylate + FADH2 + H+  (cytosol)
   Genes: SEEN425_RS05250
   KEGG R10507; MetaNetX MNXR103187

42. Proline dehydrogenase (trans-4-Hydroxy-L-proline), EC 1.5.99.8
   trans-4-hydroxy-L-proline + FAD <-> L-1-Pyrroline-3-hydroxy-5-carboxylate + FADH2 + H+  (cytosol)
   Genes: SEEN425_RS05250
   MetaNetX MNXR85051

43. Glutathionylspermidine amidase, EC 3.5.1.78
   Glutathionylspermidine + H2O -> Reduced glutathione + Spermidine  (cytosol)
   Genes: SEEN425_RS16000
   MetaNetX MNXR2822

44. Glutathionylspermidine synthetase, EC 6.3.1.8
   ATP + Reduced glutathione + Spermidine -> ADP + Glutathionylspermidine + H+ + phosphate  (cytosol)
   Genes: SEEN425_RS16000
   MetaNetX MNXR2823

45. Spermidine acetyltransferase, EC 2.3.1.57
   Acetyl-CoA + Spermidine -> N(1)-acetylspermidinium(2+) + CoA + H+  (cytosol)
   Genes: WP_000199997.1 or SEEN425_RS07305
   MetaNetX MNXR104491

46. Spermidine acetyltransferase (N8), EC 2.3.1.57, 2.6.1.29
   Acetyl-CoA + Spermidine -> CoA + H+ + N(8)-acetylspermidinium(2+)  (cytosol)
   Genes: WP_000199997.1 or SEEN425_RS07305
   MetaNetX MNXR104492

Subsystem: Arginine and proline metabolism